# Cardiolipin Biosynthesis CL(a-13:0/i-24:0/18:2(9Z,11Z)/a-21:0) (SMP0048804, PW049712)

Organism: Homo sapiens
Category: Disease

## Summary
Cardiolipin (CL) is an important component of the inner mitochondrial membrane where it constitutes about 20% of the total lipid composition. It is essential for the optimal function of numerous enzymes that are involved in mitochondrial energy metabolism. (Wikipedia) Cardiolipin biosynthesis occurs mainly in the mitochondria, but there also exists an alternative synthesis route for CDP-diacylglycerol that takes place in the endoplasmic reticulum. This second route may supplement this pathway. All membrane-localized enzymes are coloured dark green in the image. First, dihydroxyacetone phosphate (or glycerone phosphate) from glycolysis is used by the cytosolic enzyme glycerol-3-phosphate dehydrogenase [NAD(+)] to synthesize sn-glycerol 3-phosphate. Second, the mitochondrial outer membrane enzyme glycerol-3-phosphate acyltransferase esterifies an acyl-group to the sn-1 position of sn-glycerol 3-phosphate to form 1-acyl-sn-glycerol 3-phosphate (lysophosphatidic acid or LPA). Third, the enzyme 1-acyl-sn-glycerol-3-phosphate acyltransferase converts LPA into phosphatidic acid (PA or 1,2-diacyl-sn-glycerol 3-phosphate) by esterifying an acyl-group to the sn-2 position of the glycerol backbone. PA is then transferred to the inner mitochondrial membrane to continue cardiolipin synthesis. Fourth, magnesium-dependent phosphatidate cytidylyltransferase catalyzes the conversion of PA into CDP-diacylglycerol. Fifth, CDP-diacylglycerol--glycerol-3-phosphate 3-phosphatidyltransferase synthesizes phosphatidylglycerophosphate (PGP). Sixth, phosphatidylglycerophosphatase and protein-tyrosine phosphatase dephosphorylates PGP to form phosphatidylglycerol (PG). Last, cardiolipin synthase catalyzes the synthesis of cardiolipin by transferring a phosphatidyl group from a second CDP-diacylglycerol to PG. It requires a divalent metal cation cofactor. Newly synthesized cardiolipins undergo remodeling, a process carried out by the enzyme tafazzin. A mutated tafazzin gene disrupts this post-synthetic remodeling and causes Barth syndrome (BTHS), an X-linked human disease (PMID: 16973164). BTHS patients seem to lack acyl specificity and consequently, many potential cardiolipin species can exist (PMID: 16226238).

## Steps
1. NADH + Dihydroxyacetone phosphate + Hydrogen Ion => NAD + Glycerol 3-phosphate; catalyst: Glycerol-3-phosphate dehydrogenase [NAD(+)], cytoplasmic (GPD1)
2. Anteisotridecanoyl-CoA + Glycerol 3-phosphate => Coenzyme A + LPA(a-13:0/0:0); catalyst: Glycerol-3-phosphate acyltransferase 1, mitochondrial (GPAM)
3. Isotetracosanoyl-CoA + LPA(a-13:0/0:0) => Coenzyme A + PA(a-13:0/i-24:0); catalyst: 1-acyl-sn-glycerol-3-phosphate acyltransferase epsilon (AGPAT5)
4. PA(a-13:0/i-24:0) + Cytidine triphosphate => CDP-DG(a-13:0/i-24:0) + Pyrophosphate; catalyst: Phosphatidate cytidylyltransferase 2 (CDS2); EC 2.7.7.41
5. CDP-DG(a-13:0/i-24:0) + Glycerol 3-phosphate => Cytidine monophosphate + PGP(a-13:0/i-24:0); catalyst: CDP-diacylglycerol--glycerol-3-phosphate 3-phosphatidyltransferase, mitochondrial (PGS1); EC 2.7.8.5
6. Water + PGP(a-13:0/i-24:0) => PG(a-13:0/i-24:0) + Phosphate; catalyst: Phosphatidylglycerophosphatase and protein-tyrosine phosphatase 1 (PTPMT1)
7. PG(a-13:0/i-24:0) + CDP-DG(18:2(9Z,11Z)/a-21:0) => Cytidine monophosphate + CL(a-13:0/i-24:0/18:2(9Z,11Z)/a-21:0); catalyst: Cardiolipin synthase (CRLS1)

## Linked pathways
Glycolysis via Dihydroxyacetone phosphate

## Proteins
Phosphatidate cytidylyltransferase 2 (CDS2, O95674); Cardiolipin synthase (CRLS1, Q9UJA2); CDP-diacylglycerol--glycerol-3-phosphate 3-phosphatidyltransferase, mitochondrial (PGS1, Q32NB8); Glycerol-3-phosphate acyltransferase 1, mitochondrial (GPAM, Q9HCL2); Glycerol-3-phosphate dehydrogenase [NAD(+)], cytoplasmic (GPD1, P21695); Phosphatidylglycerophosphatase and protein-tyrosine phosphatase 1 (PTPMT1, Q8WUK0); 1-acyl-sn-glycerol-3-phosphate acyltransferase epsilon (AGPAT5, Q9NUQ2)

## Metabolites
Anteisotridecanoyl-CoA; CDP-DG(18:2(9Z,11Z)/a-21:0); CDP-DG(a-13:0/i-24:0); CL(a-13:0/i-24:0/18:2(9Z,11Z)/a-21:0); Coenzyme A; Cytidine monophosphate; Cytidine triphosphate; Dihydroxyacetone phosphate; Glycerol 3-phosphate; Hydrogen Ion; Isotetracosanoyl-CoA; LPA(a-13:0/0:0); NAD; NADH; PA(a-13:0/i-24:0); PG(a-13:0/i-24:0); PGP(a-13:0/i-24:0); Phosphate; Pyrophosphate; Water

## References
PMID 16678169, PMID 21173190, PMID 22409430, PMID 18238778, PMID 16460752, PMID 24549054, PMID 7772607, PMID 14702039, PMID 17974005